Butanoate metabolism in Salmonella enterica subsp enterica serovar Enteritidis str CVM 56 3991
Subsystem of AGORA2 Salmonella enterica subsp enterica serovar Enteritidis str CVM 56 3991, a genome-scale metabolic model of Salmonella enterica subsp enterica serovar Enteritidis str CVM 56 3991, version 2.01. It holds 10 reactions and 10 genes.

1. (S)-3-Hydroxybutanoyl-coa[c] 3-epimerase, EC 5.1.2.3
   (S)-3-hydroxybutanoyl-CoA(4-) <-> (R)-3-hydroxybutanoyl-CoA(4-)  (cytosol)
   Genes: SEEE3991_RS25535 or SEEE3991_RS25730

2. (R)-3-Hydroxybutanoate:NAD+ oxidoreductase, EC 1.1.1.30
   (R)-3-hydroxybutyrate + NAD+ <-> Acetoacetate + H+ + NADH  (cytosol)
   Genes: SEEE3991_RS31600

3. Acetyl-CoA:acetoacetyl-CoA transferase, reversible, EC 2.8.3.8
   Acetoacetyl-CoA + Acetate <-> Acetoacetate + Acetyl-CoA  (cytosol)
   Genes: SEEE3991_RS45860 and SEEE3991_RS45860

4. acetyl-CoA: 4-hydroxybutanoate CoA transferase, EC 2.8.3.-
   4-Hydroxybutanoate + Acetyl-CoA <-> 4-Hydroxybutyryl-CoA + Acetate  (cytosol)
   Genes: SEEE3991_RS30570

5. Acetyl-CoA:butyrate-CoA transferase, reversible, EC 2.8.3.8
   Acetate + Butanoyl-CoA <-> Acetyl-CoA + Butyrate  (cytosol)
   Genes: SEEE3991_RS45860 and SEEE3991_RS45860

6. glutaryl-CoA dehydrogenase, EC 1.3.8.6
   FAD + glutaryl-CoA(5-) + H+ -> crotonoyl-CoA(4-) + CO2 + FADH2  (cytosol)

7. acyl-CoA dehydrogenase (butanoyl-CoA), EC 1.3.8.1
   crotonoyl-CoA(4-) + H+ + NADH <-> Butanoyl-CoA + NAD+  (cytosol)
   Genes: SEEE3991_RS33370

8. Hydroxymethylglutaryl-CoA lyase, EC 4.1.3.4
   Hydroxymethylglutaryl-CoA -> Acetoacetate + Acetyl-CoA  (cytosol)
   Genes: SEEE3991_RS30560

9. succinate-semialdehyde dehydrogenase (NAD), reversible, EC 1.2.1.16, 1.2.1.24
   H2O + NAD+ + Succinic semialdehyde <-> 2 H+ + NADH + Succinate  (cytosol)
   Genes: SEEE3991_RS33020 or SEEE3991_RS45035

10. succinate-semialdehyde dehydrogenase (NADP), reversible, EC 1.2.1.16
   H2O + NADP+ + Succinic semialdehyde <-> 2 H+ + NADPH + Succinate  (cytosol)
   Genes: SEEE3991_RS43190

Genes: SEEE3991_RS25535, SEEE3991_RS25730, SEEE3991_RS45860, SEEE3991_RS30570, SEEE3991_RS33370, SEEE3991_RS31600, SEEE3991_RS30560, SEEE3991_RS33020, SEEE3991_RS45035, SEEE3991_RS43190